One subsystem of 2016_06_23_gapped_meoh_producing (austinmprince/SystemsBio), a genome-scale metabolic model of an organism or community that the file does not name: 14 reactions and 9 genes.

1. (R)-2,3-Dihydroxy-3-methylpentanoate:NADP+ oxidoreductase, EC 1.1.1.86
   NADP + 2,3-Dihydroxy-3-methylvalerate <=> H+ + NADPH + (R)-3-Hydroxy-3-methyl-2-oxopentanoate  (cytosol)
   Genes: MMP0654

2. (S)-2-Aceto-2-hydroxybutanoate:NADP+ oxidoreductase (isomerizing), EC 1.1.1.86, 5.4.99.3
   2-Aceto-2-hydroxybutanoate <=> (R)-3-Hydroxy-3-methyl-2-oxopentanoate  (cytosol)
   Genes: MMP0654

3. 2,3-Dihydroxy-3-methylbutanoate:NADP+ oxidoreductase (isomerizing), EC 1.1.1.86
   H+ + NADPH + ALCTT <=> NADP + 2,3-Dihydroxy-isovalerate  (cytosol)
   Genes: MMP0654

4. (R)-2,3-Dihydroxy-3-methylbutanoate:NADP+ oxidoreductase, EC 1.1.1.86
   NADP + 2,3-Dihydroxy-isovalerate <=> H+ + NADPH + 2-Oxo-3-hydroxyisovalerate  (cytosol)
   Genes: MMP0654

5. (R)-Pantoate:NADP+ 2-oxidoreductase, EC 1.1.1.169
   NADP + Pantoate <=> H+ + NADPH + 2-Dehydropantoate  (cytosol)
   Genes: MMP0672 or MMP0654

6. 5,10-Methylenetetrahydromethanopterin 3-Methyl-2-oxobutanoate methyltransferase
   H2O + 3-Methyl-2-oxobutanoate + 5,10-Methylenetetrahydromethanopterin <=> H4MPT + 2-Dehydropantoate  (cytosol)

7. L-Aspartate 1-carboxy-lyase, EC 4.1.1.11, 4.1.1.15
   H+ + L-Aspartate => CO2 + beta-Alanine  (cytosol)

8. (R)-Pantoate:beta-alanine ligase (AMP-forming), EC 6.3.2.1
   ATP + Pantoate + beta-Alanine => PPi + AMP + PAN  (cytosol)
   Genes: MMP0087

9. ATP:pantothenate 4'-phosphotransferase, EC 2.7.1.33
   ATP + PAN <=> ADP + 4-phosphopantothenate  (cytosol)
   Genes: MMP0398

10. phosphopantothenate-cysteine ligase, EC 6.3.2.5
   CTP + L-Cysteine + 4-phosphopantothenate => CMP + PPi + (R)-4'-Phosphopantothenoyl-L-cysteine  (cytosol)
   Genes: MMP0204 or MMP1606

11. N-[(R)-4'-Phosphopantothenoyl]-L-cysteine carboxy-lyase, EC 4.1.1.36
   H+ + (R)-4'-Phosphopantothenoyl-L-cysteine => CO2 + Phosphopantetheine  (cytosol)
   Genes: (MMP0204 or MMP1606) and (MMP0204 or MMP1606)

12. ATP:pantetheine-4'-phosphate adenylyltransferase, EC 2.7.7.3
   ATP + Phosphopantetheine <=> PPi + Dephospho-CoA  (cytosol)
   Genes: MMP1093

13. ATP:dephospho-CoA 3'-phosphotransferase, EC 2.7.1.24
   ATP + Dephospho-CoA => CoA + ADP  (cytosol)
   Genes: MMP1071 or MMP1282

14. (R)-4'-Phosphopantothenate:L-cysteine ligase, EC 6.3.2.5
   ATP + L-Cysteine + 4-phosphopantothenate => PPi + (R)-4'-Phosphopantothenoyl-L-cysteine + AMP  (cytosol)
   Genes: MMP0204 or MMP1606

Genes: MMP1071, MMP1282, MMP0204, MMP1606, MMP0398, MMP0654, MMP1093, MMP0672, MMP0087

Subsystem: Coenzyme A Biosynthesis